Pathway: Carbon metabolism - Yersinia aldovae
KEGG pathway yal01200
Organism: Yersinia aldovae (Prokaryotes > Bacteria > Enterobacteria > Yersinia)
Derived from the reference map by orthology, which does not show that the pathway is active here.
Class: Pathway map

Carbon metabolism is the most basic aspect of life. This map presents an overall view of central carbon metabolism, where the number of carbons is shown for each compound denoted by a circle, excluding a cofactor (CoA, CoM, THF, or THMPT) that is replaced by an asterisk. The map contains carbon utilization pathways of glycolysis (map00010), pentose phosphate pathway (map00030), and citrate cycle (map00020), and six known carbon fixation pathways (map00710 and map00720) as well as some pathways of methane metabolism (map00680). The six carbon fixation pathways are: (1) reductive pentose phosphate cycle (Calvin cycle) in plants and cyanobacteria that perform oxygenic photosynthesis, (2) reductive citrate cycle in photosynthetic green sulfur bacteria and some chemolithoautotrophs, (3) 3-hydroxypropionate bi-cycle in photosynthetic green nonsulfur bacteria, two variants of 4-hydroxybutyrate pathways in Crenarchaeota called (4) hydroxypropionate-hydroxybutyrate cycle and (5) dicarboxylate-hydroxybutyrate cycle, and (6) reductive acetyl-CoA pathway in methanogenic bacteria.

Pentose phosphate pathway (Pentose phosphate cycle) (module M00004, complete in this genome):
Step 1: beta-D-Glucose 6-phosphate => D-Glucono-1,5-lactone 6-phosphate. beta-D-Glucose 6-phosphate + NADP+ <=> D-Glucono-1,5-lactone 6-phosphate + NADPH + H+ (R02736, EC 1.1.1.363, 1.1.1.49). Catalysed by glucose-6-phosphate 1-dehydrogenase: zwf (AT01_578). Alternatively: beta-D-Glucose 6-phosphate + NAD+ <=> D-Glucono-1,5-lactone 6-phosphate + NADH + H+ (R10907, EC 1.1.1.363). Catalysed by glucose-6-phosphate 1-dehydrogenase: zwf.
Step 2: D-Glucono-1,5-lactone 6-phosphate => 6-Phospho-D-gluconate. D-Glucono-1,5-lactone 6-phosphate + H2O <=> 6-Phospho-D-gluconate (R02035, EC 3.1.1.31). Catalysed by 6-phosphogluconolactonase: AT01_3843.
Step 3: 6-Phospho-D-gluconate => D-Ribulose 5-phosphate. 6-Phospho-D-gluconate + NADP+ <=> D-Ribulose 5-phosphate + CO2 + NADPH + H+ (R01528, EC 1.1.1.44). Catalysed by 6-phosphogluconate dehydrogenase: gnd (AT01_3989). Alternatively: 6-Phospho-D-gluconate + NAD+ <=> D-Ribulose 5-phosphate + CO2 + NADH + H+ (R10221, EC 1.1.1.343). Catalysed by 6-phosphogluconate dehydrogenase: gnd.
Step 4: D-Ribulose 5-phosphate <=> D-Xylulose 5-phosphate (R01529, EC 5.1.3.1). Catalysed by ribulose-phosphate 3-epimerase: rpe (AT01_2704).
Step 5: From the product of step 3: D-Ribulose 5-phosphate <=> D-Ribose 5-phosphate. D-Ribose 5-phosphate <=> D-Ribulose 5-phosphate (R01056, EC 5.3.1.6). Catalysed by ribose 5-phosphate isomerase A: rpiA (AT01_1728).
Step 6: D-Ribose 5-phosphate + D-Xylulose 5-phosphate <=> Sedoheptulose 7-phosphate + D-Glyceraldehyde 3-phosphate. Sedoheptulose 7-phosphate + D-Glyceraldehyde 3-phosphate <=> D-Ribose 5-phosphate + D-Xylulose 5-phosphate (R01641, EC 2.2.1.1). Catalysed by transketolase: tkt (AT01_1737).
Step 7: Sedoheptulose 7-phosphate + D-Glyceraldehyde 3-phosphate <=> D-Erythrose 4-phosphate + D-Fructose 6-phosphate (R08575, EC 2.2.1.2). Catalysed by transaldolase: tal (AT01_3121).
Step 8: D-Erythrose 4-phosphate + D-Xylulose 5-phosphate <=> D-Fructose 6-phosphate + D-Glyceraldehyde 3-phosphate. D-Fructose 6-phosphate + D-Glyceraldehyde 3-phosphate <=> D-Erythrose 4-phosphate + D-Xylulose 5-phosphate (R01067, EC 2.2.1.1). Catalysed by transketolase: tkt.
Step 9: D-Fructose 6-phosphate <=> alpha-D-Glucose 6-phosphate. alpha-D-Glucose 6-phosphate <=> D-Fructose 6-phosphate (R13199, EC 5.3.1.9). Catalysed by glucose-6-phosphate isomerase: pgi (AT01_2145).
Step 10: alpha-D-Glucose 6-phosphate <=> beta-D-Glucose 6-phosphate (R02739, EC 5.3.1.9). Catalysed by glucose-6-phosphate isomerase: pgi.

Glycolysis (Embden-Meyerhof pathway), glucose => pyruvate (module M00001, complete in this genome):
Step 1: alpha-D-Glucose => alpha-D-Glucose 6-phosphate. ATP + alpha-D-Glucose <=> ADP + alpha-D-Glucose 6-phosphate (R01786, EC 2.7.1.2). Catalysed by glucokinase: glk (AT01_3662).
Step 2: alpha-D-Glucose 6-phosphate <=> D-Fructose 6-phosphate. Reaction R13199 (pgi), as in step 9 of module M00004.
Step 3: D-Fructose 6-phosphate => D-Fructose 1,6-bisphosphate. ATP + D-Fructose 6-phosphate <=> ADP + D-Fructose 1,6-bisphosphate (R00756, EC 2.7.1.11). Catalysed by 6-phosphofructokinase 1: pfkA (AT01_2391); 6-phosphofructokinase 2: pfkB (AT01_3506).
Step 4: D-Fructose 1,6-bisphosphate <=> Glycerone phosphate + D-Glyceraldehyde 3-phosphate (R01068, EC 4.1.2.13). Catalysed by fructose-bisphosphate aldolase, class II: fbaA (AT01_1734), kbaY (AT01_42).
Step 5: Glycerone phosphate <=> D-Glyceraldehyde 3-phosphate. D-Glyceraldehyde 3-phosphate <=> Glycerone phosphate (R01015, EC 5.3.1.1). Catalysed by triosephosphate isomerase (TIM): tpiA (AT01_2389).
Step 6: D-Glyceraldehyde 3-phosphate <=> 3-Phospho-D-glyceroyl phosphate. D-Glyceraldehyde 3-phosphate + Orthophosphate + NAD+ <=> 3-Phospho-D-glyceroyl phosphate + NADH + H+ (R01061, EC 1.2.1.12). Catalysed by glyceraldehyde 3-phosphate dehydrogenase (phosphorylating): gap (AT01_545).
Step 7: 3-Phospho-D-glyceroyl phosphate <=> 3-Phospho-D-glycerate. ATP + 3-Phospho-D-glycerate <=> ADP + 3-Phospho-D-glyceroyl phosphate (R01512, EC 2.7.2.3). Catalysed by phosphoglycerate kinase: AT01_1735.
Step 8: 3-Phospho-D-glycerate <=> 2-Phospho-D-glycerate. 2-Phospho-D-glycerate <=> 3-Phospho-D-glycerate (R01518, EC 5.4.2.11, 5.4.2.12). Catalysed by 2,3-bisphosphoglycerate-dependent phosphoglycerate mutase: gpmA (AT01_3829); 2,3-bisphosphoglycerate-independent phosphoglycerate mutase: gpmI (AT01_2403); 2,3-bisphosphoglycerate-dependent phosphoglycerate mutase: AT01_3114.
Step 9: 2-Phospho-D-glycerate <=> Phosphoenolpyruvate. 2-Phospho-D-glycerate <=> Phosphoenolpyruvate + H2O (R00658, EC 4.2.1.11). Catalysed by enolase 1/2/3: eno (AT01_3275).
Step 10: Phosphoenolpyruvate => Pyruvate. ATP + Pyruvate <=> ADP + Phosphoenolpyruvate (R00200, EC 2.7.1.40). Catalysed by pyruvate kinase: pyk (AT01_287), pyk (AT01_580).

Citrate cycle (TCA cycle, Krebs cycle) (module M00009, complete in this genome):
Step 1: Acetyl-CoA + Oxaloacetate <=> Citrate. Citrate + CoA <=> Acetyl-CoA + H2O + Oxaloacetate (R00351, EC 2.3.3.1). Catalysed by citrate synthase: gltA (AT01_3798).
Step 2: Citrate => Isocitrate. Citrate <=> cis-Aconitate + H2O (R01325, EC 4.2.1.3). Catalysed by aconitate hydratase: acnA (AT01_485); aconitate hydratase 2 / 2-methylisocitrate dehydratase: acnB (AT01_3231). Then: Isocitrate <=> cis-Aconitate + H2O (R01900, EC 4.2.1.3). Catalysed by aconitate hydratase: acnA; aconitate hydratase 2 / 2-methylisocitrate dehydratase: acnB. Alternatively: Citrate <=> Isocitrate (R01324, EC 4.2.1.3). Catalysed by aconitate hydratase: acnA; aconitate hydratase 2 / 2-methylisocitrate dehydratase: acnB.
Step 3: Isocitrate => 2-Oxoglutarate. Isocitrate + NADP+ <=> Oxalosuccinate + NADPH + H+ (R01899, EC 1.1.1.42). Catalysed by isocitrate dehydrogenase: icd (AT01_853). Then: Oxalosuccinate <=> 2-Oxoglutarate + CO2 (R00268, EC 1.1.1.42). Catalysed by isocitrate dehydrogenase: icd. Alternatively: Isocitrate + NADP+ <=> 2-Oxoglutarate + CO2 + NADPH + H+ (R00267, EC 1.1.1.42). Catalysed by isocitrate dehydrogenase: icd.
Step 4: 2-Oxoglutarate + Enzyme N6-(lipoyl)lysine => [Dihydrolipoyllysine-residue succinyltransferase] S-succinyldihydrolipoyllysine. 2-Oxoglutarate + Thiamin diphosphate <=> 3-Carboxy-1-hydroxypropyl-ThPP + CO2 (R00621, EC 1.2.4.2). Catalysed by 2-oxoglutarate dehydrogenase E1 component: sucA (AT01_3803). Then: 3-Carboxy-1-hydroxypropyl-ThPP + Enzyme N6-(lipoyl)lysine <=> [Dihydrolipoyllysine-residue succinyltransferase] S-succinyldihydrolipoyllysine + Thiamin diphosphate (R03316, EC 1.2.4.2). Catalysed by 2-oxoglutarate dehydrogenase E1 component: sucA. Alternatively: 2-Oxoglutarate + Enzyme N6-(lipoyl)lysine <=> [Dihydrolipoyllysine-residue succinyltransferase] S-succinyldihydrolipoyllysine + CO2 (R01700, EC 1.2.4.2). Catalysed by 2-oxoglutarate dehydrogenase E1 component: sucA.
Step 5: [Dihydrolipoyllysine-residue succinyltransferase] S-succinyldihydrolipoyllysine => Succinyl-CoA + Enzyme N6-(dihydrolipoyl)lysine. Succinyl-CoA + Enzyme N6-(dihydrolipoyl)lysine <=> CoA + [Dihydrolipoyllysine-residue succinyltransferase] S-succinyldihydrolipoyllysine (R02570, EC 2.3.1.61). Catalysed by 2-oxoglutarate dehydrogenase E2 component (dihydrolipoamide succinyltransferase): sucB (AT01_3804).
Step 6: Enzyme N6-(dihydrolipoyl)lysine => Enzyme N6-(lipoyl)lysine. Enzyme N6-(dihydrolipoyl)lysine + NAD+ <=> Enzyme N6-(lipoyl)lysine + NADH + H+ (R07618, EC 1.8.1.4). Catalysed by dihydrolipoyl dehydrogenase: AT01_2348, lpdA (AT01_3227).
Step 7: Succinyl-CoA <=> Succinate. ATP + Succinate + CoA <=> ADP + Orthophosphate + Succinyl-CoA (R00405, EC 6.2.1.5). Catalysed by succinyl-CoA synthetase alpha subunit: sucD (AT01_3806); succinyl-CoA synthetase beta subunit: sucC (AT01_3805).
Step 8: Succinate <=> Fumarate. Quinone + Succinate <=> Hydroquinone + Fumarate (R02164, EC 1.3.5.1). Catalysed by succinate dehydrogenase flavoprotein subunit: sdhA (AT01_3801); succinate dehydrogenase iron-sulfur subunit: sdhB (AT01_3802); succinate dehydrogenase cytochrome b subunit: sdhC (AT01_3799); succinate dehydrogenase membrane anchor subunit: sdhD (AT01_3800); succinate dehydrogenase flavoprotein subunit: frdA (AT01_2899); succinate dehydrogenase iron-sulfur subunit: frdB (AT01_2898); succinate dehydrogenase subunit C: frdC (AT01_2897); succinate dehydrogenase subunit D: frdD (AT01_2896).
Step 9: Fumarate <=> (S)-Malate. (S)-Malate <=> Fumarate + H2O (R01082, EC 4.2.1.2). Catalysed by fumarate hydratase, class I: AT01_1091, AT01_3332; fumarate hydratase, class II: fumC (AT01_438).
Step 10: (S)-Malate <=> Oxaloacetate. (S)-Malate + NAD+ <=> Oxaloacetate + NADH + H+ (R00342, EC 1.1.1.37). Catalysed by malate dehydrogenase: mdh (AT01_2948).

Glyoxylate cycle (module M00012, complete in this genome):
Step 1: Acetyl-CoA + Oxaloacetate <=> Citrate. Reaction R00351 (gltA), as in step 1 of module M00009.
Step 2: Citrate => cis-Aconitate. Reaction R01325 (acnA, acnB), as in step 2 of module M00009.
Step 3: cis-Aconitate => Isocitrate. Reaction R01900 (acnA, acnB), as in step 2 of module M00009.
Step 4: Isocitrate => Glyoxylate. Isocitrate <=> Succinate + Glyoxylate (R00479, EC 4.1.3.1). Catalysed by isocitrate/methylisocitrate lyase: aceA (AT01_2152).
Step 5: Acetyl-CoA + Glyoxylate <=> (S)-Malate. (S)-Malate + CoA <=> Acetyl-CoA + H2O + Glyoxylate (R00472, EC 2.3.3.9). Catalysed by malate synthase: aceB (AT01_2153).
Step 6: (S)-Malate <=> Oxaloacetate. Reaction R00342 (mdh), as in step 10 of module M00009.

Glycine cleavage system (module M00621, complete in this genome):
Step 1: Glycine + Lipoylprotein <=> [Protein]-S8-aminomethyldihydrolipoyllysine + CO2 (R03425, EC 1.4.4.2). Catalysed by glycine cleavage system P protein (glycine dehydrogenase): gcvP (AT01_1717).
Step 2: [Protein]-S8-aminomethyldihydrolipoyllysine + Tetrahydrofolate <=> Dihydrolipoylprotein + 5,10-Methylenetetrahydrofolate + Ammonia (R04125, EC 2.1.2.10). Catalysed by glycine cleavage system T protein (aminomethyltransferase): gcvT (AT01_1719).
Step 3: Dihydrolipoylprotein => Lipoylprotein. Dihydrolipoylprotein + NAD+ <=> Lipoylprotein + NADH + H+ (R03815, EC 1.8.1.4). Catalysed by dihydrolipoyl dehydrogenase: AT01_2348, lpdA.
Step 4: From the substrate of step 2: Glycine + Tetrahydrofolate => Ammonia + 5,10-Methylenetetrahydrofolate. Glycine + Tetrahydrofolate + NAD+ <=> 5,10-Methylenetetrahydrofolate + Ammonia + CO2 + NADH + H+ (R01221, EC 1.4.1.27). Catalysed by glycine cleavage system P protein (glycine dehydrogenase): gcvP; dihydrolipoyl dehydrogenase: AT01_2348, lpdA; glycine cleavage system T protein (aminomethyltransferase): gcvT; glycine cleavage system H protein: gcvH (AT01_1718).

Serine biosynthesis, glycerate-3P => serine (module M00020, complete in this genome):
Step 1: 3-Phospho-D-glycerate => 3-Phosphonooxypyruvate. 3-Phospho-D-glycerate + NAD+ <=> 3-Phosphonooxypyruvate + NADH + H+ (R01513, EC 1.1.1.95). Catalysed by D-3-phosphoglycerate dehydrogenase / 2-oxoglutarate reductase: AT01_1726.
Step 2: 3-Phosphonooxypyruvate => O-Phospho-L-serine. O-Phospho-L-serine + 2-Oxoglutarate <=> 3-Phosphonooxypyruvate + L-Glutamate (R04173, EC 2.6.1.52). Catalysed by phosphoserine aminotransferase: serC (AT01_975).
Step 3: O-Phospho-L-serine => L-Serine. O-Phospho-L-serine + H2O <=> L-Serine + Orthophosphate (R00582, EC 3.1.3.3). Catalysed by phosphoserine phosphatase: serB (AT01_3097).

Pyruvate oxidation, pyruvate => acetyl-CoA (module M00307, complete in this genome):
Step 1: Pyruvate + Thiamin diphosphate => 2-(alpha-Hydroxyethyl)thiamine diphosphate. Pyruvate + Thiamin diphosphate <=> 2-(alpha-Hydroxyethyl)thiamine diphosphate + CO2 (R00014, EC 1.2.4.1). Catalysed by pyruvate dehydrogenase E1 component: aceE (AT01_3225).
Step 2: 2-(alpha-Hydroxyethyl)thiamine diphosphate + Enzyme N6-(lipoyl)lysine <=> [Dihydrolipoyllysine-residue acetyltransferase] S-acetyldihydrolipoyllysine + Thiamin diphosphate (R03270, EC 1.2.4.1). Catalysed by pyruvate dehydrogenase E1 component: aceE.
Step 3: [Dihydrolipoyllysine-residue acetyltransferase] S-acetyldihydrolipoyllysine => Acetyl-CoA + Enzyme N6-(dihydrolipoyl)lysine. Acetyl-CoA + Enzyme N6-(dihydrolipoyl)lysine <=> CoA + [Dihydrolipoyllysine-residue acetyltransferase] S-acetyldihydrolipoyllysine (R02569, EC 2.3.1.12). Catalysed by pyruvate dehydrogenase E2 component (dihydrolipoyllysine-residue acetyltransferase): aceF (AT01_3226).
  Alternative to steps 1-3: Pyruvate => Acetyl-CoA. Pyruvate + CoA + NAD+ <=> Acetyl-CoA + CO2 + NADH + H+ (R00209, EC 1.2.1.104). Catalysed by pyruvate dehydrogenase E1 component: aceE; dihydrolipoyl dehydrogenase: AT01_2348, lpdA; pyruvate dehydrogenase E2 component (dihydrolipoyllysine-residue acetyltransferase): aceF. Alternatively: 2 Reduced ferredoxin + Acetyl-CoA + CO2 + 2 H+ <=> 2 Oxidized ferredoxin + Pyruvate + CoA (R01196, EC 1.2.7.1). Catalysed by pyruvate-ferredoxin/flavodoxin oxidoreductase: nifJ (AT01_350). Alternatively: Pyruvate + CoA + Oxidized flavodoxin <=> Acetyl-CoA + CO2 + Reduced flavodoxin (R10866, EC 1.2.8.1). Catalysed by pyruvate-ferredoxin/flavodoxin oxidoreductase: nifJ.
Step 4: Enzyme N6-(dihydrolipoyl)lysine => Enzyme N6-(lipoyl)lysine. Reaction R07618 (AT01_2348, lpdA), as in step 6 of module M00009.

Cysteine biosynthesis, serine => cysteine (module M00021, complete in this genome):
Step 1: L-Serine => O-Acetyl-L-serine. L-Serine + Acetyl-CoA <=> O-Acetyl-L-serine + CoA (R00586, EC 2.3.1.30). Catalysed by serine O-acetyltransferase: cysE (AT01_2398).
Step 2: O-Acetyl-L-serine + Hydrogen sulfide => L-Cysteine. O-Acetyl-L-serine + Hydrogen sulfide <=> L-Cysteine + Acetate (R00897, EC 2.5.1.47). Catalysed by cysteine synthase: AT01_1446, cysK (AT01_3641).

Phosphate acetyltransferase-acetate kinase pathway, acetyl-CoA => acetate (module M00579, complete in this genome):
Step 1: Acetyl-CoA <=> Acetyl phosphate. Acetyl-CoA + Orthophosphate <=> CoA + Acetyl phosphate (R00230, EC 2.3.1.8). Catalysed by phosphate acetyltransferase: pta (AT01_1193).
Step 2: Acetyl phosphate <=> Acetate. ATP + Acetate <=> ADP + Acetyl phosphate (R00315, EC 2.7.2.1). Catalysed by acetate kinase: ackA (AT01_1192).

Reductive pentose phosphate cycle (Calvin cycle) (module M00165, partly present):
Step 1: CO2 + D-Ribulose 1,5-bisphosphate => 3-Phospho-D-glycerate. Reaction R00024. No gene is listed for this step.
Step 2: 3-Phospho-D-glycerate <=> 3-Phospho-D-glyceroyl phosphate. Reaction R01512 (AT01_1735), as in step 7 of module M00001.
Step 3: 3-Phospho-D-glyceroyl phosphate <=> D-Glyceraldehyde 3-phosphate. Reaction R01061 (gap), as in step 6 of module M00001.
Step 4: D-Glyceraldehyde 3-phosphate <=> Glycerone phosphate. Reaction R01015 (tpiA), as in step 5 of module M00001.
Step 5: D-Glyceraldehyde 3-phosphate + Glycerone phosphate <=> D-Fructose 1,6-bisphosphate. Reaction R01068 (fbaA, kbaY), as in step 4 of module M00001.
Step 6: D-Fructose 1,6-bisphosphate => D-Fructose 6-phosphate. D-Fructose 1,6-bisphosphate + H2O <=> D-Fructose 6-phosphate + Orthophosphate (R00762, EC 3.1.3.11). Catalysed by fructose-1,6-bisphosphatase II: glpX (AT01_2384); fructose-1,6-bisphosphatase I: AT01_2944.
Step 7: D-Fructose 6-phosphate + D-Glyceraldehyde 3-phosphate <=> D-Erythrose 4-phosphate + D-Xylulose 5-phosphate. Reaction R01067 (tkt), as in step 8 of module M00004.
Step 8: D-Erythrose 4-phosphate + Glycerone phosphate => Sedoheptulose 1,7-bisphosphate. Sedoheptulose 1,7-bisphosphate <=> Glycerone phosphate + D-Erythrose 4-phosphate (R01829, EC 4.1.2.13). Catalysed by fructose-bisphosphate aldolase, class II: fbaA, kbaY.
Step 9: From the product of step 7: D-Erythrose 4-phosphate + D-Fructose 6-phosphate <=> Sedoheptulose 7-phosphate + D-Glyceraldehyde 3-phosphate. Reaction R08575 (tal), as in step 7 of module M00004.
Step 10: From the product of step 8: Sedoheptulose 1,7-bisphosphate => Sedoheptulose 7-phosphate. Reaction R01845. No gene is listed for this step.
Step 11: Sedoheptulose 7-phosphate + D-Glyceraldehyde 3-phosphate <=> D-Ribose 5-phosphate + D-Xylulose 5-phosphate. Reaction R01641 (tkt), as in step 6 of module M00004.
Step 12: D-Ribose 5-phosphate <=> D-Ribulose 5-phosphate. Reaction R01056 (rpiA), as in step 5 of module M00004.
Step 13: From the product of step 11: D-Xylulose 5-phosphate <=> D-Ribulose 5-phosphate. Reaction R01529 (rpe), as in step 4 of module M00004.
Step 14: D-Ribulose 5-phosphate => D-Ribulose 1,5-bisphosphate. ATP + D-Ribulose 5-phosphate <=> ADP + D-Ribulose 1,5-bisphosphate (R01523, EC 2.7.1.19). Catalysed by phosphoribulokinase: AT01_2724.

Reductive citrate cycle (Arnon-Buchanan cycle) (module M00173, partly present):
Step 1: Acetyl-CoA <=> Pyruvate. Reaction R01196 (nifJ), as in the alternative to steps 1-3 of module M00307. Alternatively: Reaction R10866 (nifJ), as in the alternative to steps 1-3 of module M00307.
Step 2: Pyruvate => Phosphoenolpyruvate. ATP + Pyruvate + H2O <=> AMP + Phosphoenolpyruvate + Orthophosphate (R00199, EC 2.7.9.2). Catalysed by pyruvate, water dikinase: ppsA (AT01_275).
Step 3: Phosphoenolpyruvate => Oxaloacetate. Orthophosphate + Oxaloacetate <=> H2O + Phosphoenolpyruvate + CO2 (R00345, EC 4.1.1.31). Catalysed by phosphoenolpyruvate carboxylase: AT01_2364.
Step 4: Oxaloacetate <=> (S)-Malate. Reaction R00342 (mdh), as in step 10 of module M00009.
Step 5: (S)-Malate <=> Fumarate. Reaction R01082 (AT01_1091, AT01_3332, fumC), as in step 9 of module M00009.
Step 6: Fumarate <=> Succinate. Reaction R02164 (sdhA, sdhB, sdhC, sdhD, frdA, frdB, frdC, frdD), as in step 8 of module M00009.
Step 7: Succinate <=> Succinyl-CoA. Reaction R00405 (sucD, sucC), as in step 7 of module M00009.
Step 8: Succinyl-CoA <=> 2-Oxoglutarate. Reaction R01197. No gene is listed for this step.
Step 9: 2-Oxoglutarate <=> Isocitrate. Reaction R00267 (icd), as in step 3 of module M00009.
Step 10: Isocitrate => cis-Aconitate. Reaction R01900 (acnA, acnB), as in step 2 of module M00009.
Step 11: cis-Aconitate => Citrate. Reaction R01325 (acnA, acnB), as in step 2 of module M00009.
Step 12: Citrate => (3S)-Citryl-CoA. Reaction R01322. No gene is listed for this step.
Step 13: (3S)-Citryl-CoA => Oxaloacetate + Acetyl-CoA. Reaction R00354. No gene is listed for this step.

Semi-phosphorylative Entner-Doudoroff pathway, gluconate => glycerate-3P (module M00308, partly present):
Step 1: D-Gluconic acid => 2-Dehydro-3-deoxy-D-gluconate. Reaction R01538. No gene is listed for this step.
Step 2: 2-Dehydro-3-deoxy-D-gluconate => 2-Dehydro-3-deoxy-6-phospho-D-gluconate. ATP + 2-Dehydro-3-deoxy-D-gluconate <=> ADP + 2-Dehydro-3-deoxy-6-phospho-D-gluconate (R01541, EC 2.7.1.45). Catalysed by 2-dehydro-3-deoxygluconokinase: AT01_2617.
Step 3: 2-Dehydro-3-deoxy-6-phospho-D-gluconate <=> D-Glyceraldehyde 3-phosphate + Pyruvate (R05605, EC 4.1.2.14). Catalysed by 2-dehydro-3-deoxyphosphogluconate aldolase / (4S)-4-hydroxy-2-oxoglutarate aldolase: eda (AT01_577).
Step 4: D-Glyceraldehyde 3-phosphate <=> 3-Phospho-D-glyceroyl phosphate. Reaction R01061 (gap), as in step 6 of module M00001.
Step 5: 3-Phospho-D-glyceroyl phosphate <=> 3-Phospho-D-glycerate. Reaction R01512 (AT01_1735), as in step 7 of module M00001.

Further reactions:
  Acetyl-CoA => Malonyl-CoA. ATP + Acetyl-CoA + HCO3- <=> ADP + Orthophosphate + Malonyl-CoA (R00742, EC 6.4.1.2). Catalysed by acetyl-CoA carboxylase, biotin carboxylase subunit: accC (AT01_2094); acetyl-CoA carboxylase carboxyl transferase subunit alpha: accA (AT01_1581); acetyl-CoA carboxylase carboxyl transferase subunit beta: accD (AT01_1213); acetyl-CoA carboxylase biotin carboxyl carrier protein: accB (AT01_2093).
  3-Hydroxypropionyl-CoA => Propenoyl-CoA. 3-Hydroxypropionyl-CoA <=> Propenoyl-CoA + H2O (R03045, EC 4.2.1.17). Catalysed by 3-hydroxyacyl-CoA dehydrogenase / enoyl-CoA hydratase / 3-hydroxybutyryl-CoA epimerase: fadJ (AT01_1238); 3-hydroxyacyl-CoA dehydrogenase / enoyl-CoA hydratase / 3-hydroxybutyryl-CoA epimerase / enoyl-CoA isomerase: fadB (AT01_2202).
  (R)-Methylmalonyl-CoA <=> Succinyl-CoA (R00833, EC 5.4.99.2). Catalysed by methylmalonyl-CoA mutase: AT01_236.
  Crotonoyl-CoA <=> (S)-3-Hydroxybutanoyl-CoA. (S)-3-Hydroxybutanoyl-CoA <=> Crotonoyl-CoA + H2O (R03026, EC 4.2.1.17). Catalysed by 3-hydroxyacyl-CoA dehydrogenase / enoyl-CoA hydratase / 3-hydroxybutyryl-CoA epimerase: fadJ; 3-hydroxyacyl-CoA dehydrogenase / enoyl-CoA hydratase / 3-hydroxybutyryl-CoA epimerase / enoyl-CoA isomerase: fadB.
  (S)-3-Hydroxybutanoyl-CoA <=> Acetoacetyl-CoA. (S)-3-Hydroxybutanoyl-CoA + NAD+ <=> Acetoacetyl-CoA + NADH + H+ (R01975, EC 1.1.1.35). Catalysed by 3-hydroxyacyl-CoA dehydrogenase / enoyl-CoA hydratase / 3-hydroxybutyryl-CoA epimerase: fadJ; 3-hydroxyacyl-CoA dehydrogenase / enoyl-CoA hydratase / 3-hydroxybutyryl-CoA epimerase / enoyl-CoA isomerase: fadB.
  Hydrogen peroxide => Oxygen. 2 Hydrogen peroxide <=> Oxygen + 2 H2O (R00009, EC 1.11.1.6). Catalysed by catalase: katA (AT01_1157).
  Glycine => L-Serine. 5,10-Methylenetetrahydrofolate + Glycine + H2O <=> Tetrahydrofolate + L-Serine (R00945, EC 2.1.2.1). Catalysed by glycine hydroxymethyltransferase: AT01_3521.
  (S)-Malate <=> Pyruvate. (S)-Malate + NAD+ <=> Pyruvate + CO2 + NADH + H+ (R00214, EC 1.1.1.38). Catalysed by malate dehydrogenase (oxaloacetate-decarboxylating): AT01_3956.
  Acetate => Acetyl-CoA. ATP + Acetate + CoA <=> AMP + Diphosphate + Acetyl-CoA (R00235, EC 6.2.1.1). Catalysed by acetyl-CoA synthetase: acs (AT01_2836).
  CO2 => Formate. CO2 + Hydrogen <=> Formate (R12754, EC 1.17.98.5). Catalysed by formate dehydrogenase (hydrogenase) / hydrogen-dependent carbon dioxide reductase: AT01_3940.
  Formate + Tetrahydrofolate => 10-Formyltetrahydrofolate. Tetrahydrofolate + Formate + ATP <=> ADP + Orthophosphate + 10-Formyltetrahydrofolate (R00943, EC 6.3.4.3). Catalysed by formate--tetrahydrofolate ligase: AT01_458.
  10-Formyltetrahydrofolate => 5,10-Methenyltetrahydrofolate. 5,10-Methenyltetrahydrofolate + H2O <=> 10-Formyltetrahydrofolate + H+ (R01655, EC 3.5.4.9). Catalysed by methylenetetrahydrofolate dehydrogenase (NADP+) / methenyltetrahydrofolate cyclohydrolase: folD (AT01_1372).
  5,10-Methenyltetrahydrofolate => 5,10-Methylenetetrahydrofolate. 5,10-Methylenetetrahydrofolate + NADP+ <=> 5,10-Methenyltetrahydrofolate + NADPH (R01220, EC 1.5.1.5). Catalysed by methylenetetrahydrofolate dehydrogenase (NADP+) / methenyltetrahydrofolate cyclohydrolase: folD.
  5,10-Methylenetetrahydrofolate => 5-Methyltetrahydrofolate. 5-Methyltetrahydrofolate + NAD+ <=> 5,10-Methylenetetrahydrofolate + NADH + H+ (R07168, EC 1.5.1.54). Catalysed by methylenetetrahydrofolate reductase (NADH): metF (AT01_2366).
  3-Oxopropanoate => Acetyl-CoA. 3-Oxopropanoate + CoA + NAD+ <=> Acetyl-CoA + CO2 + NADH + H+ (R00705, EC 1.2.1.18, 1.2.1.27). Catalysed by malonate-semialdehyde dehydrogenase (acetylating) / methylmalonate-semialdehyde dehydrogenase: mmsA (AT01_2637).
  3-Oxopropanoate => Acetyl-CoA. 3-Oxopropanoate + CoA + NADP+ <=> Acetyl-CoA + CO2 + NADPH + H+ (R00706, EC 1.2.1.18). Catalysed by malonate-semialdehyde dehydrogenase (acetylating) / methylmalonate-semialdehyde dehydrogenase: mmsA.
  Oxaloacetate => Phosphoenolpyruvate. ATP + Oxaloacetate <=> ADP + Phosphoenolpyruvate + CO2 (R00341, EC 4.1.1.49). Catalysed by phosphoenolpyruvate carboxykinase (ATP): pckA (AT01_2688).
  (S)-Malate <=> Pyruvate + CO2. (S)-Malate + NADP+ <=> Pyruvate + CO2 + NADPH + H+ (R00216, EC 1.1.1.40). Catalysed by malate dehydrogenase (oxaloacetate-decarboxylating)(NADP+): AT01_3624.
  D-Ribose 5-phosphate <=> 5-Phospho-alpha-D-ribose 1-diphosphate. ATP + D-Ribose 5-phosphate <=> AMP + 5-Phospho-alpha-D-ribose 1-diphosphate (R01049, EC 2.7.6.1). Catalysed by ribose-phosphate pyrophosphokinase: prs (AT01_624).
  L-Glutamate => L-threo-3-Methylaspartate. L-threo-3-Methylaspartate <=> L-Glutamate (R00262, EC 5.4.99.1). Catalysed by methylaspartate mutase sigma subunit: mamA (AT01_1095); methylaspartate mutase epsilon subunit: AT01_1097.
  L-threo-3-Methylaspartate => Mesaconate. L-threo-3-Methylaspartate <=> Mesaconate + Ammonia (R03696, EC 4.3.1.2). Catalysed by methylaspartate ammonia-lyase: AT01_1098.
  (Z)-But-2-ene-1,2,3-tricarboxylate <=> (2S,3R)-3-Hydroxybutane-1,2,3-tricarboxylate. (2S,3R)-3-Hydroxybutane-1,2,3-tricarboxylate <=> (Z)-But-2-ene-1,2,3-tricarboxylate + H2O (R04425, EC 4.2.1.99). Catalysed by aconitate hydratase 2 / 2-methylisocitrate dehydratase: acnB; aconitate hydratase A / 2-methylisocitrate dehydratase: acnA.
  Succinate semialdehyde <=> 4-Hydroxybutanoic acid. 4-Hydroxybutanoic acid + NAD+ <=> Succinate semialdehyde + NADH + H+ (R01644, EC 1.1.1.61). Catalysed by 4-hydroxybutyrate dehydrogenase / sulfolactaldehyde 3-reductase: AT01_41.
  Crotonoyl-CoA => Butanoyl-CoA. Butanoyl-CoA + NAD+ <=> Crotonoyl-CoA + NADH + H+ (R01171, EC 1.3.1.44). Catalysed by enoyl-[acyl-carrier protein] reductase / trans-2-enoyl-CoA reductase (NAD+): AT01_2511.
  2-Oxoglutarate => Succinyl-CoA. 2-Oxoglutarate + CoA + NAD+ <=> Succinyl-CoA + CO2 + NADH + H+ (R08549, EC 1.2.1.105). Catalysed by 2-oxoglutarate dehydrogenase E1 component: sucA; dihydrolipoyl dehydrogenase: AT01_2348, lpdA; 2-oxoglutarate dehydrogenase E2 component (dihydrolipoamide succinyltransferase): sucB.
  alpha-D-Glucose 6-phosphate <=> beta-D-Fructose 6-phosphate (R02740, EC 5.3.1.9). Catalysed by glucose-6-phosphate isomerase: pgi.
  L-Serine => Ammonia + Pyruvate. L-Serine <=> Pyruvate + Ammonia (R00220, EC 4.3.1.17, 4.3.1.19). Catalysed by L-serine dehydratase: AT01_1032, AT01_806; threonine dehydratase: ilvA (AT01_2320), AT01_2523, ilvA (AT01_2858).
  Formate => CO2. Formate + NAD+ <=> H+ + CO2 + NADH (R00519, EC 1.17.1.9). Catalysed by formate dehydrogenase major subunit: AT01_2554, fdnG (AT01_2555); formate dehydrogenase iron-sulfur subunit: fdxH (AT01_2556); formate dehydrogenase subunit gamma: AT01_2557.
  D-Gluconic acid => 6-Phospho-D-gluconate. ATP + D-Gluconic acid <=> ADP + 6-Phospho-D-gluconate (R01737, EC 2.7.1.12). Catalysed by gluconokinase: AT01_2649.
  Formaldehyde => Formate. S-Formylglutathione + H2O <=> Formate + Glutathione (R00527, EC 3.1.2.12). Catalysed by S-formylglutathione hydrolase: fghA (AT01_3929).
  Formaldehyde => Formate. S-(Hydroxymethyl)glutathione + NAD+ <=> S-Formylglutathione + NADH + H+ (R06983, EC 1.1.1.284). Catalysed by S-(hydroxymethyl)glutathione dehydrogenase / alcohol dehydrogenase: AT01_3930.

Modules complete in this genome:
  Serine biosynthesis, glycerate-3P => serine (M00020)
  Cysteine biosynthesis, serine => cysteine (M00021)
  Citrate cycle, first carbon oxidation, oxaloacetate => 2-oxoglutarate (M00010)
  Citrate cycle, second carbon oxidation, 2-oxoglutarate => oxaloacetate (M00011)
  Glyoxylate cycle (M00012)
  Glycolysis, core module involving three-carbon compounds (M00002)
  Pentose phosphate pathway (Pentose phosphate cycle) (M00004)
  PRPP biosynthesis, ribose-5P => PRPP (M00005)
  Pentose phosphate pathway, oxidative phase, glucose-6P => ribulose-5P (M00006)
  Glycolysis (Embden-Meyerhof pathway), glucose => pyruvate (M00001)
  Pentose phosphate pathway, non-oxidative phase, fructose-6P => ribose-5P (M00007)
  Citrate cycle (TCA cycle, Krebs cycle) (M00009)
  Glycine cleavage system (M00621)
  Phosphate acetyltransferase-acetate kinase pathway, acetyl-CoA => acetate (M00579)
  CAM (Crassulacean acid metabolism), dark (M00168)
  Pyruvate oxidation, pyruvate => acetyl-CoA (M00307)
